One subsystem of AGORA2 Escherichia coli O104 H4 str Ec11 4987, a genome-scale metabolic model of Escherichia coli O104 H4 str Ec11 4987, version 2.01: 9 reactions and 10 genes.

1. Ferrochelatase, Cytosol
   Fe2+ + Protoporphyrin -> 2 H+ + Protoheme  (cytosol)
   Genes: BAE69_RS19320

2. Heme O synthase, EC 2.5.1.-
   Farnesyl diphosphate + H2O + Protoheme -> Heme O + Diphosphate  (cytosol)
   Genes: BAE69_RS19075

3. glutamate-1-semialdehyde aminotransferase, EC 5.4.3.8
   L-Glutamate 1-semialdehyde <-> 5-Amino-4-oxopentanoate  (cytosol)
   Genes: BAE69_RS17605

4. Porphobilinogen Synthase, EC 4.2.1.24
   2 5-Amino-4-oxopentanoate -> 2 H2O + H+ + Porphobilinogen  (cytosol)
   Genes: BAE69_RS18770

5. Hydroxymethylbilane Synthase, EC 2.5.1.61, 4.3.1.8
   H2O + 4 Porphobilinogen -> Hydroxymethylbilane + 4 Ammonium  (cytosol)
   Genes: BAE69_RS13375

6. Uroporphyrinogen-Iii Synthase, EC 4.2.1.75
   Hydroxymethylbilane -> H2O + Uroporphyrinogen III  (cytosol)
   Genes: BAE69_RS13370 or (BAE69_RS18610 or WP_001275861.1)

7. Uroporphyrinogen Decarboxylase (Uroporphyrinogen Iii), EC 4.1.1.37
   4 H+ + Uroporphyrinogen III -> 4 CO2 + Coproporphyrinogen III  (cytosol)
   Genes: BAE69_RS14400

8. Coproporphyrinogen Oxidase (O2 Required), EC 1.3.3.3
   Coproporphyrinogen III + 2 H+ + O2 -> 2 CO2 + 2 H2O + Protoporphyrinogen IX  (cytosol)
   Genes: BAE69_RS05465

9. uroporphyrinogen decarboxylase (uroporphyrinogen I), EC 4.1.1.37
   UroporphyrinogenI + 4 H+ -> 4 CO2 + Coproporphyrinogen I  (cytosol)
   Genes: BAE69_RS14400

Genes: BAE69_RS05465, BAE69_RS19320, BAE69_RS17605, BAE69_RS19075, BAE69_RS13375, BAE69_RS18770, BAE69_RS13370, BAE69_RS18610, WP_001275861.1, BAE69_RS14400

Subsystem: Heme synthesis